Path2Models BMID000000141428: Phosphonate and phosphinate metabolism
Organism: Bordetella pertussis (strain Tohama I / ATCC BAA-589 / NCTC 13251)
4 reactions and 4 genes.
The model assigns no subsystems; reactions are grouped by the KEGG pathway of their KEGG reaction, so a group may be only a fragment of its pathway. Arrows are two-way because the pipeline did not curate directions.

- H2O + phosphonoacetaldehyde <-> H(+) + acetaldehyde + phosphate in the intracellular. 2-Phosphonoacetaldehyde phosphonohydrolase (EC 3.11.1.1), encoded by BP2275. KEGG R00747.
- H(+) + CoA + N-acetyl demethylphosphinothricin <-> acetyl-CoA(4-) + demethyl-phosphinothricin in the intracellular. acetyl-CoA:demethylphosphinothricin N-acetyltransferase (EC 2.3.1.-), encoded by BP0213 or BP2495. KEGG R08871.
- 1-carboxylatovinyl carboxylatophosphonate(3-) <-> carboxyphosphinopyruvate in the intracellular. 1-carboxyvinyl carboxyphosphonate phosphorylmutase (EC 2.7.8.23), encoded by MetaCyc_BP0718_MONOMER. KEGG R08868.
- H(+) + carboxyphosphinopyruvate <-> CO(2) + 3-[hydroxy(oxido)phosphoranyl]pyruvate(2-) in the intracellular. carboxyphosphonopyruvate carboxy-lyase (EC 2.7.8.23), encoded by MetaCyc_BP0718_MONOMER. KEGG R08869.